Valine, leucine and isoleucine degradation in an organism or community that the file does not name
Subsystem of SRR9205534.asm1 (Gibbons-Lab/2021_microbiome_course_data), a genome-scale metabolic model of an organism or community that the file does not name. It holds 6 reactions and 3 genes.
The model file names no subsystems; reactions are grouped by the subsystem or pathway that their identifiers have in BiGG, VMH, KEGG or MetaCyc, so a group may be only a fragment of its pathway.

1. 2 Methylprop 2 enoyl CoA  2 Methylbut 2 enoyl CoA, EC 4.2.1.17
   Trans-2-Methylbut-2-enoyl-CoA + H2O → (S)-3-Hydroxy-2-methylbutyryl-CoA  (cytosol)

2. 3 hydroxyacyl CoA dehydrogenase  2 Methylacetoacetyl CoA, EC 1.1.1.178, 1.1.1.35
   (S)-3-Hydroxy-2-methylbutyryl-CoA + NAD+ ⇌ 2-Methyl-3-acetoacetyl-CoA + H+ + NADH  (cytosol)
   Genes: k141_41_57

3. 2-Methylacetyl-CoA thiolase, EC 2.3.1.16, 2.3.1.9
   2-Methyl-3-acetoacetyl-CoA + CoA → Acetyl-CoA + Propanoyl-CoA  (cytosol)

4. 2-oxoisovalerate dehydrogenase (acylating; 4-methyl-2-oxopentaoate), EC 1.2.1.25
   4-Methyl-2-oxopentanoate + CoA + NAD+ ⇌ CO2 + Isovaleryl-CoA + NADH  (cytosol)
   Genes: k141_26_37 or k141_45_171

5. 2-oxoisovalerate dehydrogenase (acylating; 3-methyl-2-oxobutanoate), EC 1.2.1.25
   3-Methyl-2-oxobutanoate + CoA + NAD+ → CO2 + Isobutyryl-CoA + NADH  (cytosol)
   Genes: k141_26_37 or k141_45_171

6. 2-oxoisovalerate dehydrogenase (acylating; 3-methyl-2-oxopentanoate), EC 1.2.1.25
   (S)-3-Methyl-2-oxopentanoate + CoA + NAD+ → 2-Methylbutanoyl-CoA + CO2 + NADH  (cytosol)
   Genes: k141_26_37 or k141_45_171